One subsystem of Lactobacillus crispatus DSM 20584 = JCM 1185 (Tjmoutinho/Lactobacillus), a genome-scale metabolic model of Lactobacillus crispatus DSM 20584 = JCM 1185 = ATCC 33820: 8 reactions and 7 genes.
The model file names no subsystems; reactions are grouped by the subsystem or pathway that their identifiers have in BiGG, VMH, KEGG or MetaCyc, so a group may be only a fragment of its pathway.

- NADP + 5-10-Methylenetetrahydrofolate <=> NADPH + 5-10-Methenyltetrahydrofolate in the cytosol. 5,10-methylenetetrahydrofolate:NADP+ oxidoreductase (EC 1.5.1.5), encoded by (1423736_._3_._peg_._1503 or 1423736_._3_._peg_._1504) and (1423736_._3_._peg_._1503 or 1423736_._3_._peg_._1504).
- H2O + 5-10-Methenyltetrahydrofolate <=> H+ + 10-Formyltetrahydrofolate in the cytosol. 5,10-Methenyltetrahydrofolate 5-hydrolase(decyclizing) (EC 3.5.4.9), encoded by 1423736_._3_._peg_._1751 or ((1423736_._3_._peg_._1503 or 1423736_._3_._peg_._1504) and (1423736_._3_._peg_._1503 or 1423736_._3_._peg_._1504)).
- ATP + Formate + Tetrahydrofolate <=> ADP + Phosphate + 10-Formyltetrahydrofolate in the cytosol. Formate:tetrahydrofolate ligase (ADP-forming) (EC 6.3.4.3), encoded by 1423736_._3_._peg_._1751.
- L-Glutamate + 5-Formyltetrahydrofolate <=> H+ + Tetrahydrofolate + N-Formyl-L-glutamate in the cytosol. 5-Formyltetrahydrofolate:L-glutamate N-formiminotransferase (EC 2.1.2.5), encoded by 1423736_._3_._peg_._1526 or 1423736_._3_._peg_._1527.
- NADP + Tetrahydrofolate <=> NADPH + H+ + Dihydrofolate in the cytosol. 5,6,7,8-Tetrahydrofolate:NADP+ oxidoreductase (EC 1.5.1.3), encoded by 1423736_._3_._peg_._1819.
- NADP + Dihydrofolate <=> NADPH + H+ + Folate in the cytosol. Dihydrofolate:NADP+ oxidoreductase (EC 1.5.1.3), encoded by 1423736_._3_._peg_._1819.
- ATP + 5-Formyltetrahydrofolate => ADP + Phosphate + 5-10-Methenyltetrahydrofolate in the cytosol. 5-Formyltetrahydrofolate cyclo-ligase (ADP-forming) (EC 6.3.3.2), encoded by 1423736_._3_._peg_._2528.
- NADH + H+ + 5-10-Methylenetetrahydrofolate => NAD + 5-Methyltetrahydrofolate in the cytosol. 5-methyltetrahydrofolate:NAD+ oxidoreductase (EC 1.5.1.20), no gene assigned.

Genes: 1423736_._3_._peg_._1503, 1423736_._3_._peg_._1504, 1423736_._3_._peg_._1526, 1423736_._3_._peg_._1527, 1423736_._3_._peg_._1751, 1423736_._3_._peg_._2528, 1423736_._3_._peg_._1819

Subsystem: One carbon pool by folate